Pathway: Pentose phosphate pathway - Brucella suis bv. 2 PT09172
KEGG pathway bsuv00030
Organism: Brucella suis bv. 2 PT09172 (Prokaryotes > Bacteria > Alphaproteobacteria > Brucella)
Projected from a reference pathway through KEGG orthologs, so not all of it need apply to this organism.
Class: Metabolism > Carbohydrate metabolism

Pentose phosphate pathway (Pentose phosphate cycle) (module M00004, complete in this genome)
(1) beta-D-Glucose 6-phosphate => D-Glucono-1,5-lactone 6-phosphate. beta-D-Glucose 6-phosphate + NADP+ <=> D-Glucono-1,5-lactone 6-phosphate + NADPH + H+ (R02736, EC 1.1.1.363, 1.1.1.49). Catalysed by glucose-6-phosphate 1-dehydrogenase: zwf (BSPT2_II0717). Alternatively: beta-D-Glucose 6-phosphate + NAD+ <=> D-Glucono-1,5-lactone 6-phosphate + NADH + H+ (R10907, EC 1.1.1.363). Catalysed by glucose-6-phosphate 1-dehydrogenase: zwf.
(2) D-Glucono-1,5-lactone 6-phosphate => 6-Phospho-D-gluconate. D-Glucono-1,5-lactone 6-phosphate + H2O <=> 6-Phospho-D-gluconate (R02035, EC 3.1.1.31). Catalysed by 6-phosphogluconolactonase: pgl (BSPT2_II0718).
(3) 6-Phospho-D-gluconate => D-Ribulose 5-phosphate. 6-Phospho-D-gluconate + NADP+ <=> D-Ribulose 5-phosphate + CO2 + NADPH + H+ (R01528, EC 1.1.1.44). Catalysed by 6-phosphogluconate dehydrogenase: gnd (BSPT2_II0076). Alternatively: 6-Phospho-D-gluconate + NAD+ <=> D-Ribulose 5-phosphate + CO2 + NADH + H+ (R10221, EC 1.1.1.343). Catalysed by 6-phosphogluconate dehydrogenase: gnd.
(4) D-Ribulose 5-phosphate <=> D-Xylulose 5-phosphate (R01529, EC 5.1.3.1). Catalysed by ribulose-phosphate 3-epimerase: BSPT2_I0857.
(5) From the product of step 3: D-Ribulose 5-phosphate <=> D-Ribose 5-phosphate. D-Ribose 5-phosphate <=> D-Ribulose 5-phosphate (R01056, EC 5.3.1.6). Catalysed by ribose 5-phosphate isomerase A: rpiA (BSPT2_I0692).
(6) D-Ribose 5-phosphate + D-Xylulose 5-phosphate <=> Sedoheptulose 7-phosphate + D-Glyceraldehyde 3-phosphate. Sedoheptulose 7-phosphate + D-Glyceraldehyde 3-phosphate <=> D-Ribose 5-phosphate + D-Xylulose 5-phosphate (R01641, EC 2.2.1.1). Catalysed by transketolase: tkt (BSPT2_II1164).
(7) Sedoheptulose 7-phosphate + D-Glyceraldehyde 3-phosphate <=> D-Erythrose 4-phosphate + D-Fructose 6-phosphate (R08575, EC 2.2.1.2). Catalysed by transaldolase: talC (BSPT2_II1237).
(8) D-Erythrose 4-phosphate + D-Xylulose 5-phosphate <=> D-Fructose 6-phosphate + D-Glyceraldehyde 3-phosphate. D-Fructose 6-phosphate + D-Glyceraldehyde 3-phosphate <=> D-Erythrose 4-phosphate + D-Xylulose 5-phosphate (R01067, EC 2.2.1.1). Catalysed by transketolase: tkt.
(9) D-Fructose 6-phosphate <=> alpha-D-Glucose 6-phosphate. alpha-D-Glucose 6-phosphate <=> D-Fructose 6-phosphate (R13199, EC 5.3.1.9). Catalysed by glucose-6-phosphate isomerase: BSPT2_I0304.
(10) alpha-D-Glucose 6-phosphate <=> beta-D-Glucose 6-phosphate (R02739, EC 5.3.1.9). Catalysed by glucose-6-phosphate isomerase: BSPT2_I0304.

Entner-Doudoroff pathway, glucose-6P => glyceraldehyde-3P + pyruvate (module M00008, complete in this genome)
(1) beta-D-Glucose 6-phosphate => D-Glucono-1,5-lactone 6-phosphate. Reaction R02736 (zwf), as in step 1 of module M00004.
(2) D-Glucono-1,5-lactone 6-phosphate => 6-Phospho-D-gluconate. Reaction R02035 (pgl), as in step 2 of module M00004.
(3) 6-Phospho-D-gluconate => 2-Dehydro-3-deoxy-6-phospho-D-gluconate. 6-Phospho-D-gluconate <=> 2-Dehydro-3-deoxy-6-phospho-D-gluconate + H2O (R02036, EC 4.2.1.12). Catalysed by phosphogluconate dehydratase: edd (BSPT2_II0719).
(4) 2-Dehydro-3-deoxy-6-phospho-D-gluconate <=> D-Glyceraldehyde 3-phosphate + Pyruvate (R05605, EC 4.1.2.14). Catalysed by 2-dehydro-3-deoxyphosphogluconate aldolase / (4S)-4-hydroxy-2-oxoglutarate aldolase: BSPT2_II0052.

Further reactions
* D-Fructose 1,6-bisphosphate <=> D-Glyceraldehyde 3-phosphate. D-Fructose 1,6-bisphosphate <=> Glycerone phosphate + D-Glyceraldehyde 3-phosphate (R01068, EC 4.1.2.13). Catalysed by fructose-bisphosphate aldolase, class II: fba (BSPT2_II0814).
* D-Ribose 5-phosphate <=> 5-Phospho-alpha-D-ribose 1-diphosphate. ATP + D-Ribose 5-phosphate <=> AMP + 5-Phospho-alpha-D-ribose 1-diphosphate (R01049, EC 2.7.6.1). Catalysed by ribose-phosphate pyrophosphokinase: BSPT2_I1549.
* 2-Dehydro-3-deoxy-D-gluconate => 2-Dehydro-3-deoxy-6-phospho-D-gluconate. ATP + 2-Dehydro-3-deoxy-D-gluconate <=> ADP + 2-Dehydro-3-deoxy-6-phospho-D-gluconate (R01541, EC 2.7.1.45). Catalysed by 2-dehydro-3-deoxygluconokinase: kdgK (BSPT2_I0848).
* D-Xylulose 5-phosphate => D-Glyceraldehyde 3-phosphate. D-Xylulose 5-phosphate + Orthophosphate <=> Acetyl phosphate + D-Glyceraldehyde 3-phosphate + H2O (R01621, EC 4.1.2.9). Catalysed by xylulose-5-phosphate/fructose-6-phosphate phosphoketolase: BSPT2_II0340.
* D-Fructose 1,6-bisphosphate => D-Fructose 6-phosphate. D-Fructose 1,6-bisphosphate + H2O <=> D-Fructose 6-phosphate + Orthophosphate (R00762, EC 3.1.3.11). Catalysed by fructose-1,6-bisphosphatase I: BSPT2_II0815; fructose-1,6-bisphosphatase II / sedoheptulose-1,7-bisphosphatase: glpX (BSPT2_I0424).
* alpha-D-Glucose 6-phosphate <=> beta-D-Fructose 6-phosphate (R02740, EC 5.3.1.9). Catalysed by glucose-6-phosphate isomerase: BSPT2_I0304.
* D-Glycerate => 2-Phospho-D-glycerate. D-Glycerate + ATP <=> 2-Phospho-D-glycerate + ADP (R08572, EC 2.7.1.165). Catalysed by glycerate 2-kinase: ttuD (BSPT2_I1339).
* D-Ribose <=> D-Ribose 5-phosphate. ATP + D-Ribose <=> ADP + D-Ribose 5-phosphate (R01051, EC 2.7.1.15). Catalysed by ribokinase: rbsK (BSPT2_II1401).
* alpha-D-Ribose 1-phosphate <=> D-Ribose 5-phosphate (R01057, EC 5.4.2.2). Catalysed by phosphoglucomutase: pgm (BSPT2_I0053).
* Deoxyribose <=> 2-Deoxy-D-ribose 5-phosphate. 2-Deoxy-D-ribose 5-phosphate + ADP <=> Deoxyribose + ATP (R02750, EC 2.7.1.15). Catalysed by ribokinase: rbsK.
* D-Ribose 1,5-bisphosphate => 5-Phospho-alpha-D-ribose 1-diphosphate. D-Ribose 1,5-bisphosphate + ATP <=> 5-Phospho-alpha-D-ribose 1-diphosphate + ADP (R06836, EC 2.7.4.23). Catalysed by ribose 1,5-bisphosphokinase: ATP-binding protein PhnN (BSPT2_I0598).

Modules complete in this genome
* Glucuronate degradation, glucuronate => pyruvate + glyceraldehyde-3P (M00061)
* Pentose phosphate pathway (Pentose phosphate cycle) (M00004)
* PRPP biosynthesis, ribose-5P => PRPP (M00005)
* Pentose phosphate pathway, oxidative phase, glucose-6P => ribulose-5P (M00006)
* Pentose phosphate pathway, non-oxidative phase, fructose-6P => ribose-5P (M00007)
* Entner-Doudoroff pathway, glucose-6P => glyceraldehyde-3P + pyruvate (M00008)
